De Novo Triacylglycerol Biosynthesis TG(14:1(9Z)/18:4(6Z,9Z,12Z,15Z)/18:4(6Z,9Z,12Z,15Z)) (SMP0095866, PW096889)

Organism: Drosophila melanogaster
Category: Metabolic

Description:
A triglyceride (TG, triacylglycerol, TAG, or triacylglyceride) is an ester derived from glycerol and three fatty acids. Triglycerides are the main constituents of body fat in humans and other animals, as well as vegetable fat (Wikipedia). De novo biosynthesis of triglycerides is also known as the phosphatidic acid pathway. All membrane-localized enzymes are coloured dark green in the image. First, dihydroxyacetone phosphate (or glycerone phosphate) from glycolysis is used by the cytoplasmic enzyme glycerol-3-phosphate dehydrogenase [NAD(+)] to synthesize sn-glycerol 3-phosphate. Second, the mitochondrial outer membrane enzyme glycerol-3-phosphate acyltransferase esterifies an acyl-group to the sn-1 position of sn-glycerol 3-phosphate to form 1-acyl-sn-glycerol 3-phosphate (lysophosphatidic acid or LPA). The next three steps are localized to the endoplasmic reticulum membrane. The enzyme 1-acyl-sn-glycerol-3-phosphate acyltransferase converts LPA into phosphatidic acid (1,2-diacyl-sn-glycerol 3-phosphate) by esterifying an acyl-group to the sn-2 position of the glycerol backbone. Next, phosphatidate phosphatase catalyzes the conversion of phosphatidic acid into diacylglycerol. Last, the enzyme diacylglycerol O-acyltransferase synthesizes triacylglycerol from diacylglycerol and a fatty acyl-CoA.

Reactions and transport:
1. NADH + Dihydroxyacetone phosphate + Hydrogen Ion => NAD + Glycerol 3-phosphate; catalysed by Glycerol-3-phosphate dehydrogenase [NAD(+)], cytoplasmic (Gpdh)
2. Myristoleoyl-CoA + Glycerol 3-phosphate => Coenzyme A + LPA(14:1(9Z)/0:0); catalysed by BcDNA.GH07066 (mino)
3. Transport: LPA(14:1(9Z)/0:0) [Mitochondrial Outer Membrane] => LPA(14:1(9Z)/0:0) [Endoplasmic Reticulum Membrane]
4. LPA(14:1(9Z)/0:0) + Stearidonoyl-CoA => Coenzyme A + PA(14:1(9Z)/18:4(6Z,9Z,12Z,15Z)); catalysed by 1-acyl-sn-glycerol-3-phosphate acyltransferase (Agpat1)
5. Water + PA(14:1(9Z)/18:4(6Z,9Z,12Z,15Z)) => DG(14:1(9Z)/18:4(6Z,9Z,12Z,15Z)/0:0) + Phosphate; catalysed by Phosphatidate phosphatase (wun)
6. DG(14:1(9Z)/18:4(6Z,9Z,12Z,15Z)/0:0) + Stearidonoyl-CoA => Coenzyme A + TG(14:1(9Z)/18:4(6Z,9Z,12Z,15Z)/18:4(6Z,9Z,12Z,15Z)); catalysed by O-acyltransferase (CG8112)

Linked pathways:
Glycolysis via Dihydroxyacetone phosphate

Proteins:
Putative phosphatidate phosphatase (wun, Q9V576); BcDNA.GH07066 (mino, Q9Y137); O-acyltransferase (CG8112, Q8MYW9); 1-acyl-sn-glycerol-3-phosphate acyltransferase (Agpat1, Q9VYJ4); Glycerol-3-phosphate dehydrogenase [NAD(+)], cytoplasmic (Gpdh, Q9VML0)

Metabolites:
Coenzyme A; DG(14:1(9Z)/18:4(6Z,9Z,12Z,15Z)/0:0); Dihydroxyacetone phosphate; Glycerol 3-phosphate; Hydrogen Ion; LPA(14:1(9Z)/0:0); Myristoleoyl-CoA; NAD; NADH; PA(14:1(9Z)/18:4(6Z,9Z,12Z,15Z)); Phosphate; Stearidonoyl-CoA; TG(14:1(9Z)/18:4(6Z,9Z,12Z,15Z)/18:4(6Z,9Z,12Z,15Z)); Water

References:
PMID 8944226, PMID 21676256